1262934.0 (lanl/friendlyNets): One carbon pool by folate
Organism: Prevotella sp. CAG:732
8 reactions and 6 genes.
The model file names no subsystems; reactions are grouped by the subsystem or pathway that their identifiers have in BiGG, VMH, KEGG or MetaCyc, so a group may be only a fragment of its pathway.

1. 5-methyltetrahydrofolate:NADP+ oxidoreductase (rxn00910_c0), EC 1.5.1.20
   NADP + 5-Methyltetrahydrofolate ⇌ NADPH + 5-10-Methylenetetrahydrofolate + H+  (cytosol)
   Genes: CDD19812.1

2. 5,10-methylenetetrahydrofolate:NADP+ oxidoreductase (rxn00907_c0), EC 1.5.1.5
   NADP + 5-10-Methylenetetrahydrofolate ⇌ 5-10-Methenyltetrahydrofolate + NADPH  (cytosol)
   Genes: CDD18306.1

3. 5,10-Methenyltetrahydrofolate 5-hydrolase(decyclizing) (rxn01211_c0), EC 3.5.4.9
   H2O + 5-10-Methenyltetrahydrofolate ⇌ H+ + 10-Formyltetrahydrofolate  (cytosol)
   Genes: CDD18306.1

4. S-Aminomethyldihydrolipoylprotein:(6S)-tetrahydrofolate aminomethyltransferase (ammonia-forming) (rxn01652_c0), EC 2.1.2.10
   H2O + 5-10-Methenyltetrahydrofolate ⇌ H+ + 5-Formyltetrahydrofolate  (cytosol)
   Genes: CDD17419.1

5. 5-Formyltetrahydrofolate cyclo-ligase (ADP-forming) (rxn01653_c0), EC 6.3.3.2
   5-Formyltetrahydrofolate + ATP → ADP + Phosphate + 5-10-Methenyltetrahydrofolate  (cytosol)
   Genes: CDD20429.1

6. Formate:tetrahydrofolate ligase (ADP-forming) (rxn00690_c0), EC 6.3.4.3
   ATP + Formate + Tetrahydrofolate → ADP + Phosphate + 10-Formyltetrahydrofolate  (cytosol)
   Genes: CDD18353.1

7. 5,6,7,8-Tetrahydrofolate:NADP+ oxidoreductase (rxn00686_c0), EC 1.5.1.3
   NADP + Tetrahydrofolate ⇌ NADPH + H+ + Dihydrofolate  (cytosol)
   Genes: CDD19600.1

8. Dihydrofolate:NADP+ oxidoreductase (rxn01602_c0), EC 1.5.1.3
   Dihydrofolate + NADP ⇌ Folate + NADPH + H+  (cytosol)
   Genes: CDD19600.1

Genes: CDD19812.1, CDD18306.1, CDD20429.1, CDD18353.1, CDD17419.1, CDD19600.1